Organism: Saccharomyces cerevisiae S288C
Source: YMDB

Reactions of these enzymes among the pathway's metabolites:
1. PA(10:0/10:0) + Hydrogen Ion + Cytidine triphosphate => Pyrophosphate + CDP-DG(10:0/10:0); enzyme: Phosphatidate cytidylyltransferase (CDS1), Phosphatidate cytidylyltransferase, mitochondrial (TAM41)
2. CDP-DG(10:0/10:0) + Glycerol 3-phosphate => PGP(10:0/10:0) + hydron + Cytidine monophosphate; enzyme: CDP-diacylglycerol--glycerol-3-phosphate 3-phosphatidyltransferase (PGS1)
3. PGP(10:0/10:0) + water => phosphate + PG(10:0/10:0); enzyme: Phosphatidylglycerophosphatase GEP4, mitochondrial (GEP4)
4. PG(10:0/10:0) + CDP-DG(14:1(11Z)/26:1(9Z)) => Cytidine monophosphate + Hydrogen Ion + CL(10:0/10:0/14:1(11Z)/26:1(9Z)); enzyme: Cardiolipin synthase (CRD1)
5. CL(10:0/10:0/14:1(11Z)/26:1(9Z)) => 1-MLCL(0:0/16:0/16:0/16:0); enzyme: Cld1p (N1P9W4)
6. 2-MLCL(16:0/16:0/16:0/0:0) => CL(10:0/10:0/14:1(11Z)/26:1(9Z)); enzyme: Taz1p (N1NWI7)

Proteins:
Probable 1-acyl-sn-glycerol-3-phosphate acyltransferase (SLC1, YDL052C, P33333); Glycerol-3-phosphate O-acyltransferase 1 (GPT1, YBL011W, P32784); Glycerol-3-phosphate O-acyltransferase 2 (GPT2, YKR067W, P36148); Lysophospholipid acyltransferase (ALE1, YOR175C, Q08548); CDP-diacylglycerol--glycerol-3-phosphate 3-phosphatidyltransferase (PGS1, YCL004W, P25578); Phosphatidate cytidylyltransferase (CDS1, YBR029C, P38221); Cardiolipin synthase (CRD1, YDL142C, Q07560); Lipase 5 (TGL5, YOR081C, Q12043); Lipase 4 (TGL4, YKR089C, P36165); Phosphatidylglycerophosphatase GEP4, mitochondrial (GEP4, YHR100C, P38812); Taz1p (N1NWI7); Cld1p (N1P9W4); Mitochondrial distribution and morphology protein 35 (MDM35, YKL053C-A, O60200); Mitochondrial distribution and morphology protein 10 (MDM10, YAL010C, P18409); Maintenance of mitochondrial morphology protein 1 (MMM1, YLL006W, P41800); Mitochondrial distribution and morphology protein 34 (MDM34, YGL219C, P53083); Phosphatidate cytidylyltransferase, mitochondrial (TAM41, YGR046W, P53230); Protein UPS1, mitochondrial (UPS1, YLR193C, Q05776); Lysophosphatidic acid:oleoyl-CoA acyltransferase 1 (LOA1, YPR139C, Q06508); Mitochondrial distribution and morphology protein 12 (MDM12, YOL009C, Q92328)

Metabolites:
Coenzyme A; Glycerol 3-phosphate; Pyrophosphate; LPA(16:0/0:0); Cytidine triphosphate; Palmityl-CoA; Dihydroxyacetone phosphate; Cytidine monophosphate; NADPH; NADP; hexadec-2-enoyl-CoA; palmitoyl-CoA; hydron; water; phosphate; PA(16:0/16:1(9Z)); CL(10:0/10:0/14:1(11Z)/26:1(9Z)); 1-MLCL(0:0/16:0/16:0/16:0); 2-MLCL(16:0/16:0/16:0/0:0); CDP-DG(10:0/10:0); CDP-DG(14:1(11Z)/26:1(9Z)); PA(10:0/10:0); Glycerone phosphate; PG(10:0/10:0); PGP(10:0/10:0)

Pathway: Cardiolipin Biosynthesis CL(10:0/10:0/14:1(11Z)/26:1(9Z)) (PW003517)